SRR9205944.asm1 (Gibbons-Lab/2021_microbiome_course_data): Amino acids and related molecules
Organism: an organism or community that the file does not name
18 reactions and 12 genes.
The model file names no subsystems; reactions are grouped by the subsystem or pathway that their identifiers have in BiGG, VMH, KEGG or MetaCyc, so a group may be only a fragment of its pathway.

- Acetyl-CoA + H2O + 2,3,4,5-Tetrahydrodipicolinate <=> N Acetyl L 2 amino 6 oxopimelate + CoA in the cytosol. Tetrahydrodipicolinate acetyltransferase (EC 2.3.1.-, 2.3.1.89), no gene assigned.
- N Acetyl L 2 amino 6 oxopimelate + L-Glutamate => N6 Acetyl LL 2 6 diaminopimelate + 2-Oxoglutarate in the cytosol. Acetyl L L diaminopimelate aminotransferase, encoded by k141_53_11.
- N6 Acetyl LL 2 6 diaminopimelate + H2O <=> LL-2,6-Diaminoheptanedioate + Acetate in the cytosol. N6 acetyl LL 2 6 diaminoheptanedioate amidohydrolase, no gene assigned.
- L-Glutamate + 3-(Imidazol-4-yl)-2-oxopropyl phosphate <=> 2-Oxoglutarate + L-Histidinol phosphate in the cytosol. Histidinol phosphate transaminase (EC 2.6.1.9), encoded by k141_113_62.
- (R)-2,3-Dihydroxy-3-methylpentanoate => R 2 Oxo 3 methylpentanoate + H2O in the cytosol. Dihydroxy acid dehydratase  2 3 dihydroxy 3 methylpentanoate, encoded by k141_131_243.
- H2O + L-Isoleucine + NAD+ <=> R 2 Oxo 3 methylpentanoate + H+ + NADH + Ammonium in the cytosol. Isoleucine dehydrogenase (EC 1.4.1.20, 1.4.1.9), no gene assigned.
- L-Glutamine + 5-[(5-phospho-1-deoxyribulos-1-ylamino)methylideneamino]-1-(5-phosphoribosyl)imidazole-4-carboxamide => 5-Amino-1-(5-Phospho-D-ribosyl)imidazole-4-carboxamide + D-erythro-1-(Imidazol-4-yl)glycerol 3-phosphate + L-Glutamate + H+ in the cytosol. Imidazole glycerol 3 phosphate synthase (EC 2.4.2.-, 4.1.3.-), encoded by k141_48_133 or (k141_48_131 and k141_48_133).
- D-erythro-1-(Imidazol-4-yl)glycerol 3-phosphate => H2O + 3-(Imidazol-4-yl)-2-oxopropyl phosphate in the cytosol. Imidazoleglycerol phosphate dehydratase (EC 4.2.1.19), encoded by k141_113_61.
- 4-Imidazolone-5-propanoate + H2O => N-Formimidoyl-L-glutamate in the cytosol. Imidazolonepropionase (EC 3.5.2.7), encoded by k141_133_17.
- L Methionine S oxide + Reduced thioredoxin => H2O + L-Methionine + Oxidized thioredoxin in the cytosol. L methionine S oxide reductase  trdrd (EC 1.8.4.13, 1.8.4.14), encoded by k141_27_13.
- Hydrogen peroxide + L-Methionine => H2O + L methionine R oxide in the cytosol. L methionine R oxide  H2O2, encoded by k141_27_13.
- L methionine R oxide + Reduced thioredoxin => H2O + L-Methionine + Oxidized thioredoxin in the cytosol. L methionine R oxide reductase  trdrd, encoded by k141_27_13.
- H2O + 1-(5-Phosphoribosyl)-AMP => 1-(5-Phosphoribosyl)-5-[(5-phosphoribosylamino)methylideneamino]imidazole-4-carboxamide in the cytosol. Phosphoribosyl AMP cyclohydrolase (EC 3.5.4.19), encoded by k141_48_134.
- H2O + S-Ribosyl-L-homocysteine => L-Homocysteine + D-Ribose in the cytosol. 5 deoxyribos 5 ylhomocysteinase (EC 4.4.1.21), no gene assigned.
- L-Cysteate + H+ => CO2 + Taurine in the cytosol. Sulfinoalanine decarboxylase (EC 4.1.1.15, 4.1.1.29), no gene assigned.
- Methanethiol + O-Succinyl-L-homoserine => H+ + L-Methionine + Succinate in the cytosol. O succinylhomoserine lyase  methanethiol (EC 4.2.99.9), encoded by k141_46_29.
- L-Cysteine + H2O => Hydrogen sulfide + Ammonium + Pyruvate in the cytosol. Tryptophanase  L cysteine (EC 4.4.1.1, 4.4.1.28, 4.4.1.8), encoded by k141_30_22.
- 2-keto-4-methylthiobutyrate + L-Aspartate => L-Methionine + Oxaloacetate in the cytosol. 2 keto 4 methylthiobutyrate transamination, encoded by k141_41_231.

Genes: k141_53_11, k141_131_243, k141_113_62, k141_48_133, k141_48_131, k141_113_61, k141_133_17, k141_27_13, k141_48_134, k141_46_29, k141_30_22, k141_41_231